One subsystem of AGORA2 Escherichia coli KTE83, a genome-scale metabolic model of Escherichia coli KTE83, version 2.01: 21 reactions and 24 genes.

reaction | equation | compartment | EC | gene rule | PMID
Lysine biosynthesis AAA pathway 2/AcetylCoA to Lysine | N2-Acetyl-L-aminoadipyl-delta-phosphate + NADPH => N2-Acetyl-L-aminoadipate semialdehyde + NADP+ + phosphate | cytosol | - | A1W1_RS02920 or WP_000799946.1 or WP_001289182.1 | -
N2-(D-1-carboxylethyl)-L-lysine:NADP+ oxidoreductase (L-lysine-forming) | H2O + Lysopine + NADP+ <=> H+ + L-lysine + NADPH + Pyruvate | cytosol | - | WP_001304841.1 or A1W1_RS19930 | -
Lysine 2,3-aminomutase (EC 5.4.3.2) | L-lysine <=> (3S)-3,6-Diaminohexanoate | cytosol | 5.4.3.2 | A1W1_RS23540 | -
lysine decarboxylase | H+ + L-lysine => 1,5-Diaminopentane + CO2 | cytosol | 4.1.1.18 | (WP_001295380.1 or WP_000978649.1) or A1W1_RS23610 or A1W1_RS21200 | -
Cadaverine aminotranferase | 1,5-Diaminopentane + 2-Oxoglutarate => L-glutamate + H2O + H+ + Piperideine | cytosol | - | - | -
5-aminopentanoate:2-oxoglutarate aminotransferase | 5-Aminopentanoate + 2-Oxoglutarate <=> L-glutamate + 5-Oxopentanoate | cytosol | 2.6.1.48 | - | -
succinyldiaminopimelate transaminase | 2-Oxoglutarate + N-Succinyl-LL-2,6-diaminoheptanedioate <=> L-glutamate + N-Succinyl-2-L-amino-6-oxoheptanedioate | cytosol | 2.6.1.17 | 1182689.3.3891_8.peg | -
glutarate-semialdehyde:NAD+ oxidoreductase | H2O + NAD+ + 5-Oxopentanoate <=> Glutarate + 2 H+ + NADH | cytosol | 1.2.1.20 | - | -
glutaryl-CoA synthetase | ATP + CoA + Glutarate => ADP + glutaryl-CoA(5-) + phosphate | cytosol | 6.2.1.6 | - | -
Piperideine dehydrogenase | 2 H2O + NAD+ + Piperideine => 5-Aminopentanoate + H+ + NADH | cytosol | 1.5.1 | - | -
Lysine racemase | L-lysine <=> D-lysine | cytosol | - | A1W1_RS00625 or A1W1_RS08505 | -
D-2,6-Diaminohexanoic acid 5,6-aminomutase | D-lysine <=> 2,5-Diaminohexanoate | cytosol | - | WP_000045291.1 | -
4-hydroxy-tetrahydrodipicolinate synthase | L-Aspartate 4-semialdehyde + Pyruvate <=> 4-hydroxy-tetrahydrodipicolinate + H2O + H+ | cytosol | - | 1182689.3.2889.peg | -
4-hydroxy-tetrahydrodipicolinate reductase | 4-hydroxy-tetrahydrodipicolinate + H+ + NADH <=> H2O + NAD+ + 2,3,4,5-Tetrahydrodipicolinate | cytosol | - | 1182689.3.5111.peg | -
tetrahydrodipicolinate succinylase | H2O + Succinyl-CoA + 2,3,4,5-Tetrahydrodipicolinate => CoA + N-Succinyl-2-L-amino-6-oxoheptanedioate | cytosol | 2.3.1.117 | 1182689.3.5251.peg | -
N-acetyl-L,L-diaminopimelate deacetylase | H2O + N6-Acetyl-LL-2,6-diaminoheptanedioate <=> LL-2,6-Diaminoheptanedioate + Acetate | cytosol | 3.5.1.47 | 1182689.3.4406_17.peg | -
diaminopimelate epimerase | LL-2,6-Diaminoheptanedioate <=> meso-2,6-Diaminoheptanedioate | cytosol | 5.1.1.7 | WP_001160654.1 or A1W1_RS00795 | -
diaminopimelate decarboxylase | meso-2,6-Diaminoheptanedioate + H+ => CO2 + L-lysine | cytosol | 4.1.1.20 | 1182689.3.2583_21.peg or 1182689.3.4423_22.peg | -
HMR 6975 | S-Adenosyl-L-methionine + Peptidyl-L-lysine => Protein N6-Methyl-L-Lysine + S-Adenosyl-L-homocysteine | cytosol | 2.1.1.43 | A1W1_RS09045 | -
S-Adenosyl-L-Methionine:Cytochrome-C-L-Lysine N6-Methyltransferase | Protein N6-Methyl-L-Lysine + S-Adenosyl-L-methionine => Protein N6,N6-dimethyl-L-lysine + S-Adenosyl-L-homocysteine | cytosol | 2.1.1.43 | A1W1_RS09045 | -
succinyl-diaminopimelate desuccinylase | H2O + N-Succinyl-LL-2,6-diaminoheptanedioate => LL-2,6-Diaminoheptanedioate + Succinate | cytosol | 3.5.1.18 | 1182689.3.2882.peg | -

Subsystem: Lysine metabolism